D-Glutamine and D-glutamate metabolism in [Clostridium] sp. CAG:557 (metagenomic species pangenome msp_1011)
Subsystem of Gut microbiome atlas model msp_1011, a genome-scale metabolic model of [Clostridium] sp. CAG:557 (metagenomic species pangenome msp_1011). It holds 3 reactions.
The model file names no subsystems; reactions are grouped by the subsystem or pathway that their identifiers have in BiGG, VMH, KEGG or MetaCyc, so a group may be only a fragment of its pathway.

1. L-Glutamate racemase (rxn00193), EC 5.1.1.3
   L-Glutamate ⇌ D-Glutamate  (cytosol)

2. UDP-N-acetylmuramoyl-L-alanine:D-glutamate ligase(ADP-forming) (rxn02008), EC 6.3.2.9
   ATP + D-Glutamate + UDP-N-acetylmuramoyl-L-alanine → ADP + Phosphate + H+ + UDP-N-acetylmuramoyl-L-alanyl-D-glutamate  (cytosol)

3. UDP-N-acetylmuramate:L-alanine ligase (ADP-forming) (rxn02286), EC 6.3.2.8
   ATP + L-Alanine + UDP-MurNAc → ADP + Phosphate + H+ + UDP-N-acetylmuramoyl-L-alanine  (cytosol)